Cell wall biosynthesis in Streptococcus pneumoniae SP9 BS68
Subsystem of AGORA2 Streptococcus pneumoniae SP9 BS68, a genome-scale metabolic model of Streptococcus pneumoniae SP9 BS68, version 2.01. It holds 45 reactions and 18 genes.

- N-Acetyl-beta-D-mannosaminyl-1,4-N-acetyl-D- glucosaminyldiphosphoundecaprenol + 45 CDPglycerol <=> 45 CMP + 45 H+ + Prenol-45n teichoic acid in the cytosol. CDP-glycerol polyglycerophosphate glycerophosphotransferase, no gene assigned.
- 45 D-alanine + 45 ATP + Prenol-45n teichoic acid => 45 AMP + 45 H2O + 45 Diphosphate + Prenol-45n teichoic acid-alanine substituted in the cytosol. D-alanine-polyphosphoribitol ligase, encoded by unknown gene and CGSSP9BS68_RS13095 and CGSSP9BS68_RS13100 and CGSSP9BS68_RS13105.
- Peptidoglycan polymer (n-1 subunits) + Prenol-45n teichoic acid-alanine substituted <=> glycerol teichoic acid (n=45), linked, D-ala substituted + Undecaprenyl phosphate in the cytosol. Teichoic acid D-alanine substituted export, no gene assigned.
- UDP-N-acetyl-alpha-D-glucosamine(2-) + Undecaprenyl phosphate => UMP + Undecaprenyl diphospho N-acetyl-glucosamine in the cytosol. UDP-N-acetylglucosamine:undecaprenylphosphate N-acetylglucosamine -1-phosphate transferase (EC 2.7.8.33), no gene assigned.
- H2O + 30 UDP-N-acetyl-D-galactosamine(2-) + 30 UDPglucose <=> minor teichoic acid (acetylgalactosamine glucose phosphate, n=30) + 30 UDP + 30 UMP in the cytosol. Minor teichoic acid synthesis (n=30), no gene assigned.
- UDP-N-acetylmuramoyl-L-alanyl-gamma-D-glutamyl-L-lysyl-D-alanyl-D-alanine + Undecaprenyl phosphate => Undecaprenyl-diphospho-N-acetylmuramoyl-L-alanyl-gamma-D-glutamyl-L-lysyl-D-alanyl-D-alanine + UMP in the cytosol. phospho-N-acetylmuramoyl-pentapeptide-transferase (gamma-glutamate) (EC 2.7.8.13), encoded by CGSSP9BS68_RS21585.
- Undecaprenyl-diphospho-N-acetylmuramoyl-L-alanyl-gamma-D-glutamyl-L-lysyl-D-alanyl-D-alanine + UDP-N-acetyl-alpha-D-glucosamine(2-) => H+ + Undecaprenyl-diphospho-N-acetylmuramoyl-(N-acetylglucosamine)-L-alanyl-gamma-D-glutamyl-L-lysyl-D-alanyl-D-alanine + UDP in the cytosol. UDP-N-acetylglucosamine-N-acetylmuramyl-(pentapeptide)pyrophosphoryl-undecaprenol N-acetylglucosamine transferase (EC 2.4.1.227), encoded by CGSSP9BS68_RS21730.
- ATP + Ammonium + Undecaprenyl-diphospho-N-acetylmuramoyl-(N-acetylglucosamine)-L-alanyl-gamma-D-glutamyl-L-lysyl-D-alanyl-D-alanine => ADP + H+ + phosphate + Undecaprenyl-diphospho-N-acetylmuramoyl-(N-acetylglucosamine)-L-alanyl-D-isoglutaminyl-L-lysyl-D-alanyl-D-alanine in the cytosol. glutamine synthetase (uaaGgla) (EC 6.3.1.2), encoded by CGSSP9BS68_RS18780.
- Undecaprenyl phosphate + UDP-N-acetylmuramoyl-L-alanyl-D-glutamyl-meso-2,6-diaminopimeloyl-D-alanyl-D-alanine => Undecaprenyl-diphospho-N-acetylmuramoyl-L-alanyl-D-glutamyl-meso-2,6-diaminopimeloyl-D-alanyl-D-alanine + UMP in the cytosol. phospho-N-acetylmuramoyl-pentapeptide-transferase (meso-2,6-diaminopimelate) (EC 2.7.8.13), encoded by CGSSP9BS68_RS21585.
- UDP-N-acetyl-alpha-D-glucosamine(2-) + Undecaprenyl-diphospho-N-acetylmuramoyl-L-alanyl-D-glutamyl-meso-2,6-diaminopimeloyl-D-alanyl-D-alanine => H+ + Undecaprenyl-diphospho-N-acetylmuramoyl-(N-acetylglucosamine)-L-ala-D-glu-meso-2,6-diaminopimeloyl-D-ala-D-ala + UDP in the cytosol. UDP-N-acetylglucosamine-N-acetylmuramyl-(pentapeptide)pyrophosphoryl-undecaprenol N-acetylglucosamine transferase (EC 2.4.1.227), encoded by CGSSP9BS68_RS21730.
- ATP + Ammonium + Undecaprenyl-diphospho-N-acetylmuramoyl-(N-acetylglucosamine)-L-ala-D-glu-meso-2,6-diaminopimeloyl-D-ala-D-ala => ADP + H+ + phosphate + Undecaprenyl-diphospho-N-acetylmuramoyl-(N-acetylglucosamine)-L-alanyl-D-glutaminyl-meso-2,6-diaminopimeloyl-D-alanyl-D-alanine in the cytosol. glutamine synthetase (uaagmda) (EC 6.3.1.2), encoded by CGSSP9BS68_RS18780.
- Peptidoglycan polymer (n-1 subunits) + H+ + Undecaprenyl-diphospho-N-acetylmuramoyl-(N-acetylglucosamine)-L-ala-D-glu-meso-2,6-diaminopimeloyl-D-ala-D-ala => Peptidoglycan polymer (n subunits) + CO2 + Undecaprenyl diphosphate in the cytosol. Peptidoglycan subunit synthesis, encoded by CGSSP9BS68_RS21905 or CGSSP9BS68_RS13470 or CGSSP9BS68_RS13975.
- H2O + Undecaprenyl diphosphate => H+ + phosphate + Undecaprenyl phosphate in the cytosol. undecaprenyl-diphosphatase (EC 3.6.1.27), no gene assigned.
- Peptidoglycan polymer (n-1 subunits) + Prenol-45n teichoic acid-glucose substituted <=> glycerol teichoic acid (n=45), linked, glucose substituted + Undecaprenyl phosphate in the cytosol. Teichoic acid glucose substituted export, no gene assigned.
- Peptidoglycan polymer (n-1 subunits) + Prenol-45n teichoic acid <=> glycerol teichoic acid (n=45), linked, unsubstituted + Undecaprenyl phosphate in the cytosol. Teichoic acid unsubstituted export, no gene assigned.
- Prenol-45n teichoic acid + 45 UDPglucose <=> 45 H+ + Prenol-45n teichoic acid-glucose substituted + 45 UDP in the cytosol. Polyglycerol-phosphate alpha-glucosyltransferase, no gene assigned.
- Acetyl-CoA + D-Glucosamine 1-phosphate => N-Acetyl-D-glucosamine 1-phosphate + CoA + H+ in the cytosol. glucosamine-1-phosphate N-acetyltransferase (EC 2.3.1.157), encoded by 406558.6.768_5_4.peg.
- ATP + Ammonium + Undecaprenyl-diphospho-N-acetylmuramoyl-(N-acetylglucosamine)-L-alanyl-D-glutamyl-L-lysyl-D-alanyl-D-alanine => ADP + H+ + phosphate + Undecaprenyl-diphospho-N-acetylmuramoyl-(N-acetylglucosamine)-L-alanyl-D-glutaminyl-L-lysyl-D-alanyl-D-alanine in the cytosol. glutamine synthetase (uaaAgld) (EC 6.3.1.2), encoded by CGSSP9BS68_RS18780.
- Glycerol 3-phosphate + fa6coa,Iso-C16:0 CoA Isohexadecanoyl-CoA <=> 1-hexadecanoyl-sn-glycerol 3-phosphate + CoA in the cytosol. Hexadecanoyl(palmitoyl)-glycerol-3-phosphate O-acyltransferase, encoded by CGSSP9BS68_RS19300 and CGSSP9BS68_RS23225.
- 1,2-Diisoheptadecanoyl-sn-glycerol + UDPglucose <=> H+ + Monoglucosyl-1,2 diisoheptadecanoylglycerol + UDP in the cytosol. isoheptadecanoyl-UDP-glucosyltransferase (monoglucosyl), no gene assigned.
- Monoglucosyl-1,2 diisoheptadecanoylglycerol + UDPglucose <=> Diglucosyl-1,2 diisoheptadecanoylglycerol + H+ + UDP in the cytosol. isoheptadecanoyl-UDP-glucosyltransferase (diglucosyl), no gene assigned.
- 24 CDPglycerol + Diglucosyl-1,2 diisoheptadecanoylglycerol <=> 24 CMP + 24 H+ + Isoheptadecanoyllipoteichoic acid (n=24), linked, unsubstituted in the cytosol. isoheptadecanoyl-lipoteichoic acid synthesis (n=24), linked, unsubstituted (EC 2.7.8.12), no gene assigned.
- Isoheptadecanoyllipoteichoic acid (n=24), linked, unsubstituted + 24 UDPglucose <=> 24 H+ + Isoheptadecanoyllipoteichoic acid (n=24), linked, glucose substituted + 24 UDP in the cytosol. Isoheptadecanoyl-lipoteichoic acid synthesis n=24 linked glucose substituted, no gene assigned.
- 24 D-alanine + 24 ATP + Isoheptadecanoyllipoteichoic acid (n=24), linked, unsubstituted => 24 AMP + 24 H2O + Isoheptadecanoyllipoteichoic acid (n=24), linked, D-alanine substituted + 24 Diphosphate in the cytosol. Isoheptadecanoyl-lipoteichoic acid synthesis n=24 unlinked D-alanine substituted, no gene assigned.
- Isoheptadecanoyllipoteichoic acid (n=24), linked, unsubstituted + 24 UDP-N-acetyl-alpha-D-glucosamine(2-) <=> 24 H+ + Isoheptadecanoyllipoteichoic acid (n=24), linked, N-acetyl-D-glucosamine + 24 UDP in the cytosol. isoheptadecanoyl-lipoteichoic acid synthesis (n=24), linked, N-acetylglucosamine substituted (EC 2.7.8.-), no gene assigned.
- D-Glucosamine 1-phosphate <=> D-Glucosamine 6-phosphate in the cytosol. phosphoglucosamine mutase (EC 5.4.2.10), encoded by 406558.6.498_3.peg.
- Glycerol 3-phosphate + Stearoyl-CoA (n-C18:0CoA) => 1-octadecanoyl-sn-glycerol 3-phosphate + CoA in the cytosol. Stearoyl-glycerol-3-phosphate O-acyltransferase, encoded by CGSSP9BS68_RS19300 and CGSSP9BS68_RS23225.
- 1,2-Diacyl-sn-glycerol (dioctadecanoyl, n-C18:0) + UDPglucose => H+ + Monoglucosyl-1,2 distearoylglycerol + UDP in the cytosol. Stearoyl-UDP-glucosyltransferase monoglucosyl, no gene assigned.
- Monoglucosyl-1,2 distearoylglycerol + UDPglucose => Diglucosyl-1,2 distearoylglycerol + H+ + UDP in the cytosol. Stearoyl-UDP-glucosyltransferase diglucosyl, no gene assigned.
- 24 CDPglycerol + Diglucosyl-1,2 distearoylglycerol <=> 24 CMP + 24 H+ + Stearoyllipoteichoic acid (n=24), linked, unsubstituted in the cytosol. stearoyl-lipoteichoic acid synthesis (n=24), linked, unsubstituted (EC 2.7.8.12), no gene assigned.
- Stearoyllipoteichoic acid (n=24), linked, unsubstituted + 24 UDPglucose <=> 24 H+ + Stearoyllipoteichoic acid (n=24), linked, glucose substituted + 24 UDP in the cytosol. Stearoyl-lipoteichoic acsd synthesis n=24 linked glucose substituted, no gene assigned.
- 24 D-alanine + 24 ATP + Stearoyllipoteichoic acid (n=24), linked, unsubstituted => 24 AMP + 24 H2O + 24 Diphosphate + Stearoyllipoteichoic acid (n=24), linked, D-alanine substituted in the cytosol. Stearoyl-lipoteichoic acid synthesis n=24 unlinked D-alanine substituted, no gene assigned.
- Stearoyllipoteichoic acid (n=24), linked, unsubstituted + 24 UDP-N-acetyl-alpha-D-glucosamine(2-) <=> 24 H+ + Stearoyllipoteichoic acid (n=24), linked, N-acetyl-D-glucosamine + 24 UDP in the cytosol. stearoyl-lipoteichoic acid synthesis (n=24), linked, N-acetylglucosamine substituted (EC 2.7.8.-), no gene assigned.
- Glycerol 3-phosphate + Tetradecanoyl-CoA (n-C14:0CoA) <=> 1-tetradecanoyl-sn-glycerol 3-phosphate + CoA in the cytosol. Tetradecanoyl-CoA(myristoyl)-glycerol-3-phosphate O-acyltransferase, encoded by CGSSP9BS68_RS19300 and CGSSP9BS68_RS23225.
- 24 CDPglycerol + Diglucosyl-1,2 dianteisoheptadecanoylglycerol <=> Anteisoheptadecanoyllipoteichoic acid (n=24), linked, unsubstituted + 24 CMP + 24 H+ in the cytosol. anteisoheptadecanoyl-lipoteichoic acid synthesis (n=24), linked, unsubstituted (EC 2.7.8.12), no gene assigned.
- Anteisoheptadecanoyllipoteichoic acid (n=24), linked, unsubstituted + 24 UDPglucose <=> Anteisoheptadecanoyllipoteichoic acid (n=24), linked, glucose substituted + 24 H+ + 24 UDP in the cytosol. Anteisoheptadecanoyl-lipoteichoic acid synthesis n=24 linked glucose substituted, no gene assigned.
- Anteisoheptadecanoyllipoteichoic acid (n=24), linked, unsubstituted + 24 D-alanine + 24 ATP => Anteisoheptadecanoyllipoteichoic acid (n=24), linked, D-alanine substituted + 24 AMP + 24 H2O + 24 Diphosphate in the cytosol. Anteisoheptadecanoyl-lipoteichoic acid synthesis n=24 unlinked D-alanine substituted, no gene assigned.
- Anteisoheptadecanoyllipoteichoic acid (n=24), linked, unsubstituted + 24 UDP-N-acetyl-alpha-D-glucosamine(2-) <=> Anteisoheptadecanoyllipoteichoic acid (n=24), linked, N-acetyl-D-glucosamine + 24 H+ + 24 UDP in the cytosol. anteisoheptadecanoyl-lipoteichoic acid synthesis (n=24), linked, N-acetylglucosamine substituted (EC 2.7.8.-), no gene assigned.
- H+ + NADPH + UDP-N-acetyl-3-O-(1-carboxyvinyl)-D-glucosamine => NADP+ + UDP-N-acetylmuramate in the cytosol. UDP-N-acetylenolpyruvoylglucosamine reductase (EC 1.1.1.158), encoded by CGSSP9BS68_RS17240.
- L-alanine + ATP + UDP-N-acetylmuramate => ADP + H+ + phosphate + UDP-N-acetylmuramoyl-L-alanine in the cytosol. UDP-N-acetylmuramoyl-L-alanine synthetase (EC 6.3.2.8), encoded by CGSSP9BS68_RS15455.
- ATP + D-Glutamate + UDP-N-acetylmuramoyl-L-alanine => ADP + H+ + phosphate + UDP-N-acetylmuramoyl-L-alanyl-D-glutamate in the cytosol. UDP-N-acetylmuramoyl-L-alanyl-D-glutamate synthetase (EC 6.3.2.9), encoded by CGSSP9BS68_RS21735.
- meso-2,6-Diaminoheptanedioate + ATP + UDP-N-acetylmuramoyl-L-alanyl-D-glutamate => ADP + H+ + phosphate + UDP-N-acetylmuramoyl-L-alanyl-D-gamma-glutamyl-meso-2,6-diaminopimelate in the cytosol. UDP-N-acetylmuramoyl-L-alanyl-D-glutamyl-meso-2,6-diaminopimelate synthetase (EC 6.3.2.13), no gene assigned.
- D-Alanyl-D-alanine + ATP + UDP-N-acetylmuramoyl-L-alanyl-D-gamma-glutamyl-meso-2,6-diaminopimelate => ADP + H+ + phosphate + UDP-N-acetylmuramoyl-L-alanyl-D-glutamyl-meso-2,6-diaminopimeloyl-D-alanyl-D-alanine in the cytosol. UDP-N-acetylmuramoyl-L-alanyl-D-glutamyl-meso-2,6-diaminopimeloyl-D-alanyl-D-alanine synthetase (EC 6.3.2.15), no gene assigned.
- Farnesyl diphosphate + 8 Isopentenyl diphosphate => 8 Diphosphate + Undecaprenyl diphosphate in the cytosol. Undecaprenyl diphosphate synthase (EC 2.5.1.31), encoded by CGSSP9BS68_RS22180.
- 2-Octaprenyl-6-methoxy-1,4-benzoquinone + S-Adenosyl-L-methionine => 2-Octaprenyl-3-methyl-6-methoxy-1,4-benzoquinone + S-Adenosyl-L-homocysteine + H+ in the cytosol. URFGTT (EC 2.1.1.-), encoded by 406558.6.1173_13.peg.